One subsystem of AGORA2 Bacillus cereus BAG1O 3, a genome-scale metabolic model of Bacillus cereus BAG1O 3, version 2.01: 4 reactions and 7 genes.

1. Adenine Phosphoribosyltransferase, EC 2.4.2.7, 2.4.2.8
   Adenine + 5-Phospho-alpha-D-ribose 1-diphosphate => AMP + Diphosphate  (cytosol)
   Genes: WP_000346217.1 or ICA_RS02400

2. Guanine Phosphoribosyltransferase, EC 2.4.2.22, 2.4.2.7, 2.4.2.8
   Guanine + 5-Phospho-alpha-D-ribose 1-diphosphate => GMP + Diphosphate  (cytosol)
   Genes: ICA_RS00345 or ICA_RS22430

3. Hypoxanthine Phosphoribosyltransferase (Hypoxanthine), EC 2.4.2.8
   Hypoxanthine + 5-Phospho-alpha-D-ribose 1-diphosphate => IMP + Diphosphate  (cytosol)
   Genes: ICA_RS22430 or ICA_RS00345

4. uracil phosphoribosyltransferase, EC 2.4.2.9
   5-Phospho-alpha-D-ribose 1-diphosphate + uracil => Diphosphate + UMP  (cytosol)
   Genes: (ICA_RS21250 or WP_000517539.1 or ICA_RS04990) and ICA_RS04990

Subsystem: Nucleotide salvage pathway